Nitrotoluene degradation in [Eubacterium] sp. 38 16 & CAG:146 (metagenomic species pangenome msp_0337)
Subsystem of Gut microbiome atlas model msp_0337, a genome-scale metabolic model of [Eubacterium] sp. 38 16 & CAG:146 (metagenomic species pangenome msp_0337). It holds 3 reactions.
The model file names no subsystems; reactions are grouped by the subsystem or pathway that their identifiers have in BiGG, VMH, KEGG or MetaCyc, so a group may be only a fragment of its pathway.

- 2 NADPH + 2 H+ + Trinitrotoluene => H2O + 2 NADP + 4-Hydroxylamino-2,6-dinitrotoluene in the cytosol. rxn07804 (EC 1.-.-.-), no gene assigned.
- 2 NADH + 2 H+ + Trinitrotoluene => H2O + 2 NAD + 4-Hydroxylamino-2,6-dinitrotoluene in the cytosol. rxn07807 (EC 1.-.-.-), no gene assigned.
- 2 NADH + 2 H+ + Trinitrotoluene <=> H2O + 2 NAD + 2-Hydroxylamino-4,6-dinitrotoluene in the cytosol. rxn07832 (EC 1.-.-.-), no gene assigned.